blankName (saracardoso/Metabolic_Models): Transport reactions (part 1 of 21)
Organism: Homo sapiens
4034 reactions and 586 genes.

1. MAR07294
   glucosyl-(alpha-D-mannosyl)6-beta-D-mannosyl-diacetylchitobiosyl-L-asparagine (protein) [endoplasmic reticulum] → glucosyl-(alpha-D-mannosyl)6-beta-D-mannosyl-diacetylchitobiosyl-L-asparagine (protein) [Golgi apparatus]

2. MAR07295
   (alpha-D-Glucosyl)3-(alpha-D-mannosyl)8-beta-D-mannosyl-diacetylchitobiosyl-L-asparagine (protein) [endoplasmic reticulum] → (alpha-D-Glucosyl)3-(alpha-D-mannosyl)8-beta-D-mannosyl-diacetylchitobiosyl-L-asparagine (protein) [Golgi apparatus] Closed in the default model.

3. MAR07296
   (alpha-D-Glucosyl)2-(alpha-D-mannosyl)8-beta-D-mannosyl-diacetylchitobiosyl-L-asparagine (protein) [endoplasmic reticulum] → (alpha-D-Glucosyl)2-(alpha-D-mannosyl)8-beta-D-mannosyl-diacetylchitobiosyl-L-asparagine (protein) [Golgi apparatus] Closed in the default model.

4. MAR07297
   (alpha-D-Glucosyl)-(alpha-D-mannosyl)8-beta-D-mannosyl-diacetylchitobiosyl-L-asparagine (protein) [endoplasmic reticulum] → (alpha-D-Glucosyl)-(alpha-D-mannosyl)8-beta-D-mannosyl-diacetylchitobiosyl-L-asparagine (protein) [Golgi apparatus] Closed in the default model.

5. MAR07298
   glucosyl-(alpha-D-mannosyl)7-beta-D-mannosyl-diacetylchitobiosyl-L-asparagine, isoform B (protein) [endoplasmic reticulum] → glucosyl-(alpha-D-mannosyl)7-beta-D-mannosyl-diacetylchitobiosyl-L-asparagine, isoform B (protein) [Golgi apparatus]

6. MAR07299
   glucosyl-(alpha-D-mannosyl)7-beta-D-mannosyl-diacetylchitobiosyl-L-asparagine, isoform C (protein) [endoplasmic reticulum] → glucosyl-(alpha-D-mannosyl)7-beta-D-mannosyl-diacetylchitobiosyl-L-asparagine, isoform C (protein) [Golgi apparatus] Closed in the default model.

7. MAR07300
   (alpha-D-mannosyl)7-beta-D-mannosyl-diacetylchitobiosyl-L-asparagine, isoform B (protein) [endoplasmic reticulum] → (alpha-D-mannosyl)7-beta-D-mannosyl-diacetylchitobiosyl-L-asparagine, isoform B (protein) [Golgi apparatus]

8. MAR02514
   (4Z,7Z,10Z,13Z,16Z,19Z)-docosahexaenoyl-CoA [cytosol] ⇌ (4Z,7Z,10Z,13Z,16Z,19Z)-docosahexaenoyl-CoA [peroxisome]

9. MAR02412
   (4Z,7Z,10Z,13Z,16Z)-docosapentaenoyl-CoA [cytosol] ⇌ (4Z,7Z,10Z,13Z,16Z)-docosapentaenoyl-CoA [peroxisome]

10. MAR03106
   acetyl-CoA [cytosol] ⇌ acetyl-CoA [peroxisome]

11. MAR03481
   phytanoyl-CoA [cytosol] ⇌ phytanoyl-CoA [peroxisome]
   Genes: SCP2

12. MAR03517
   4(R),8-dimethyl-nonanoyl-CoA [cytosol] ⇌ 4(R),8-dimethyl-nonanoyl-CoA [peroxisome]

13. MAR01619, EC 6.2.1.7
   3alpha,7alpha,12alpha-trihydroxy-5beta-cholestanate [cytosol] ⇌ 3alpha,7alpha,12alpha-trihydroxy-5beta-cholestanate [endoplasmic reticulum]
   Genes: SLC27A5 or SLC27A2
   Evidence: PMID 12543708

14. MAR01620, EC 6.2.1.7
   3alpha,7alpha,12alpha-trihydroxy-5beta-cholestanate [cytosol] ⇌ 3alpha,7alpha,12alpha-trihydroxy-5beta-cholestanate [mitochondria]
   Genes: SLC27A5 or SLC27A2
   Evidence: PMID 12543708

15. Lipid, Flip-Flop Intracellular Transport (MAR01779), EC 2.3.1.21
   3alpha,7alpha,12alpha-trihydroxy-5beta-cholestanate [mitochondria] → 3alpha,7alpha,12alpha-trihydroxy-5beta-cholestanate [peroxisome]
   Evidence: PMID 12840657 Closed in the default model.

16. MAR01622
   3alpha,7alpha,12alpha-trihydroxy-5beta-cholestanate [cytosol] + ATP [cytosol] + H2O [cytosol] → 3alpha,7alpha,12alpha-trihydroxy-5beta-cholestanate [peroxisome] + ADP [cytosol] + H+ [cytosol] + Pi [cytosol]
   Genes: ABCD3
   Evidence: PMID 17173541

17. MAR01623
   3alpha,7alpha,12alpha-trihydroxy-5beta-cholestanate [cytosol] → 3alpha,7alpha,12alpha-trihydroxy-5beta-cholestanate [peroxisome] Closed in the default model.

18. MAR01629, EC 1.14.13.95
   25(R)THCA-CoA [cytosol] ⇌ 25(R)THCA-CoA [peroxisome]
   Genes: CYP8B1
   Evidence: PMID 12543708

19. MAR01630, EC 1.14.13.95
   25(R)THCA-CoA [cytosol] ⇌ 25(R)THCA-CoA [mitochondria]
   Genes: CYP8B1
   Evidence: PMID 12543708

20. MAR01631, EC 1.14.13.95
   25(R)THCA-CoA [cytosol] ⇌ 25(R)THCA-CoA [endoplasmic reticulum]
   Genes: CYP8B1
   Evidence: PMID 12543708

21. Postulated Transport Reaction (MAR02285)
   25(R)THCA-CoA [endoplasmic reticulum] + ATP [endoplasmic reticulum] + H2O [endoplasmic reticulum] → 25(R)THCA-CoA [peroxisome] + ADP [endoplasmic reticulum] + H+ [endoplasmic reticulum] + Pi [endoplasmic reticulum]
   Evidence: PMID 12543708, 17034878 Closed in the default model.

22. MAR01665, EC 6.2.1.7
   cholate [peroxisome] → cholate [cytosol]
   Genes: SLC27A5 or SLC27A2
   Evidence: PMID 12543708

23. MAR01850
   cholate [cytosol] → cholate [endoplasmic reticulum]
   Evidence: PMID 15975683 Closed in the default model.

24. MAR08658
   ATP [cytosol] + cholate [cytosol] + H2O [cytosol] → ADP [cytosol] + cholate [extracellular] + H+ [cytosol] + Pi [cytosol]
   Genes: ABCB11 or ABCC3 Closed in the default model.

25. MAR08659
   cholate [extracellular] + HCO3- [cytosol] → cholate [cytosol] + HCO3- [extracellular]
   Genes: SLCO1A2 or SLCO1B3 or SLCO1B1 Closed in the default model.

26. MAR06061
   GSH [cytosol] + HCO3- [cytosol] + taurolithocholate [extracellular] ⇌ GSH [extracellular] + HCO3- [extracellular] + taurolithocholate [cytosol]
   Genes: SLCO1A2 and SLCO1B3
   Evidence: PMID 11076394, 11076396, 14579113

27. MAR06062
   glycolithocholate [extracellular] + GSH [cytosol] + HCO3- [cytosol] ⇌ glycolithocholate [cytosol] + GSH [extracellular] + HCO3- [extracellular]
   Genes: SLCO1A2 and SLCO1B3
   Evidence: PMID 11076394, 11076396, 14579113

28. MAR06063
   GSH [cytosol] + HCO3- [cytosol] + ursodeoxycholate [extracellular] ⇌ GSH [extracellular] + HCO3- [extracellular] + ursodeoxycholate [cytosol]
   Genes: SLCO1A2 and SLCO1B3
   Evidence: PMID 11076394, 11076396, 14579113

29. MAR06064
   GSH [cytosol] + HCO3- [cytosol] + tauroursodeoxycholate [extracellular] ⇌ GSH [extracellular] + HCO3- [extracellular] + tauroursodeoxycholate [cytosol]
   Genes: SLCO1A2 and SLCO1B3
   Evidence: PMID 11076394, 11076396, 14579113

30. MAR06065
   glycoursodeoxycholate [extracellular] + GSH [cytosol] + HCO3- [cytosol] ⇌ glycoursodeoxycholate [cytosol] + GSH [extracellular] + HCO3- [extracellular]
   Genes: SLCO1A2 and SLCO1B3
   Evidence: PMID 11076394, 11076396, 14579113

31. MAR06066
   GSH [cytosol] + HCO3- [cytosol] + sulfoglycolithocholate [extracellular] ⇌ GSH [extracellular] + HCO3- [extracellular] + sulfoglycolithocholate [cytosol]
   Genes: SLCO1A2 and SLCO1B3
   Evidence: PMID 11076394, 11076396, 14579113

32. MAR06097
   GSH [cytosol] + HCO3- [cytosol] + thyroxine [extracellular] ⇌ GSH [extracellular] + HCO3- [extracellular] + thyroxine [cytosol]
   Genes: SLCO1A2 and SLCO1B3
   Evidence: PMID 11076394, 11076396, 14579113

33. MAR06105
   GSH [cytosol] + HCO3- [cytosol] + thromboxane B2 [extracellular] ⇌ GSH [extracellular] + HCO3- [extracellular] + thromboxane B2 [cytosol]
   Genes: SLCO1B1
   Evidence: PMID 11076394, 11076396, 14579113

34. MAR06106
   GSH [cytosol] + HCO3- [cytosol] + leukotriene E4 [extracellular] ⇌ GSH [extracellular] + HCO3- [extracellular] + leukotriene E4 [cytosol]
   Genes: SLCO1B1
   Evidence: PMID 11076394, 11076396, 14579113

35. MAR06214
   GSH [cytosol] + HCO3- [cytosol] + noradrenaline [extracellular] ⇌ GSH [extracellular] + HCO3- [extracellular] + noradrenaline [cytosol]
   Genes: SLCO1A2 and SLCO1B3
   Evidence: PMID 14579113

36. MAR06218
   arachidonate [extracellular] + GSH [cytosol] + HCO3- [cytosol] ⇌ arachidonate [cytosol] + GSH [extracellular] + HCO3- [extracellular]
   Genes: SLCO2A1
   Evidence: PMID 11076394, 11076396, 14579113

37. MAR00411
   arachidonate [cytosol] + ATP [cytosol] + H2O [cytosol] → ADP [cytosol] + arachidonate [extracellular] + H+ [cytosol] + Pi [cytosol]
   Genes: ABCA1
   Evidence: PMID 16858612 Closed in the default model.

38. MAR00016
   0.0001 (10Z)-heptadecenoic acid + 0.0023 (11Z,14Z)-eicosadienoic acid + 0.0003 (11Z,14Z,17Z)-eicosatrienoic acid + 0.0002 (13Z)-eicosenoic acid + 0.003 (13Z)-octadecenoic acid + 0.0001 (13Z,16Z)-docosadienoic acid + 0.0001 (4Z,7Z,10Z,13Z,16Z)-DPA + 0.0001 (6Z,9Z)-octadecadienoic acid + 0.0001 (6Z,9Z,12Z,15Z,18Z)-TPA + 0.0001 (6Z,9Z,12Z,15Z,18Z,21Z)-THA + 0.0001 (7Z)-octadecenoic acid + 0.0004 (7Z)-tetradecenoic acid + 0.0023 (9E)-tetradecenoic acid + 0.0001 (9Z,12Z,15Z,18Z)-TTA + 0.0001 (9Z,12Z,15Z,18Z,21Z)-TPA + 0.0001 10,13,16,19-docosatetraenoic acid + 0.0001 10,13,16-docosatriynoic acid + 0.0001 12,15,18,21-tetracosatetraenoic acid + 0.0001 13,16,19-docosatrienoic acid + 0.0045 7-palmitoleic acid + 0.0002 8,11-eicosadienoic acid + 0.001 9-eicosenoic acid + 0.0037 9-heptadecylenic acid + 0.0008 adrenic acid + 0.0051 arachidonate + 0.0002 behenic acid + 0.0001 cerotic acid + 0.0001 cis-cetoleic acid + 0.0002 cis-erucic acid + 0.0046 cis-gondoic acid + 0.0204 cis-vaccenic acid + 0.0012 DHA + 0.0021 dihomo-gamma-linolenate + 0.0009 DPA + 0.0009 eicosanoate + 0.0001 elaidate + 0.0009 EPA + 0.0005 gamma-linolenate + 0.0001 henicosanoic acid + 0.0061 lauric acid + 0.0001 lignocerate + 0.1573 linoleate + 0.0073 linolenate + 0.0001 margaric acid + 0.0001 mead acid + 0.035 myristic acid + 0.0001 nervonic acid + 0.0001 nonadecylic acid + 0.383 oleate + 0.0004 omega-3-arachidonic acid + 0.2478 palmitate + 0.0395 palmitolate + 0.0039 pentadecylic acid + 0.0001 physeteric acid + 0.0613 stearate + 0.0001 stearidonic acid + 0.0001 tricosanoic acid + 0.0001 tridecylic acid + 0.0001 ximenic acid → NEFA blood pool out  (extracellular) Closed in the default model.

39. MAR00408
   arachidonate [extracellular] → arachidonate [cytosol]
   Genes: SLC27A6 or FABP3 or SLC27A1 or CD36 or SLC27A3 or FABP2 or FABP1 or FABP7 or FABP5 or SLC27A4 or FABP6 or FABP4 or FABP12 or FABP9
   Evidence: PMID 12883891, 12856180, 11023036, 1554704, 18021224, 4553030, 793184, 8725559, 8781017, 12739169 Closed in the default model.

40. MAR00984
   arachidonate [cytosol] ⇌ arachidonate [nucleus]

41. Intracellular Transport (MAR00078)
   arachidonate [cytosol] → arachidonate [endoplasmic reticulum] Closed in the default model.

42. ATP-Binding Cassette (ABC) Tcdb:3.A.1.203.3 (MAR02424)
   arachidonate [cytosol] + ATP [cytosol] + H2O [cytosol] → ADP [cytosol] + arachidonate [peroxisome] + H+ [cytosol] + Pi [cytosol]
   Genes: ABCD1
   Evidence: PMID 18619829

43. Utilized Transport (MAR02427)
   arachidonate [cytosol] + L-carnitine [endoplasmic reticulum] → arachidonate [endoplasmic reticulum] + L-carnitine [cytosol]
   Evidence: PMID 17466261 Closed in the default model.

44. MAR08676
   L-carnitine [cytosol] ⇌ L-carnitine [extracellular]
   Genes: SLC22A4 or SLC22A5

45. MAR08677
   L-carnitine [extracellular] + Na+ [extracellular] → L-carnitine [cytosol] + Na+ [cytosol]
   Genes: SLC22A16 or SLC22A15 or SLC22A5 Closed in the default model.

46. MAR00158
   butyryl-CoA [mitochondria] + L-carnitine [cytosol] ⇌ butyryl-CoA [cytosol] + L-carnitine [mitochondria]
   Genes: ELOVL5 or AGPAT4 or PNPLA3 or TAFAZZIN or LPCAT3 or LPGAT1 or MBOAT7 or ESCO1 or MBOAT2 or EGFR or OXSM or AGPAT3 or SLC33A1 or ELOVL6 or ESCO2 or LPCAT4 or HYAL3 or ELOVL2
   Evidence: PMID 14598172, 6361812, 8132483

47. MAR00157
   butyryl-CoA [cytosol] → butyryl-CoA [mitochondria] Closed in the default model.

48. Transport of Hexadecenoate (N-C16:1) via Carnitine Antiport, Mitochondrial (MAR11304), EC 2.7.1.91
   L-carnitine [mitochondria] + palmitolate [cytosol] ⇌ L-carnitine [cytosol] + palmitolate [mitochondria]
   Evidence: PMID 22041191

49. MAR02590
   L-carnitine [cytosol] → L-carnitine [mitochondria]
   Genes: SLC25A20 or SLC22A5
   Evidence: PMID 10460205, 1296165, 16288981, 17466261, 2199597, 6219439, 6361812, 8353366 Closed in the default model.

50. MAR03026
   L-carnitine [cytosol] → L-carnitine [peroxisome]
   Genes: SLC22A5
   Evidence: PMID 10460205, 1296165, 16288981, 17466261, 2199597, 6219439, 6361812, 8353366 Closed in the default model.

51. Facilitated Diffusion (MAR02278)
   L-carnitine [cytosol] + L-palmitoylcarnitine [peroxisome] ⇌ L-carnitine [peroxisome] + L-palmitoylcarnitine [cytosol]
   Evidence: PMID 14598172, 1735445, 18406340, 1988962, 2351134, 2355017, 6361812, 7892212, 8132483

52. Esterification of Butyrylcoa to Butyrylcarnitine for Transport (MAR04678)
   butyryl-CoA + L-carnitine ⇌ CoA + O-butanoylcarnitine  (peroxisome)
   Genes: CROT
   Evidence: PMID 11356164, 15492013

53. Transport of Bytyrylcarnitine from Peroxisomes (MAR04674)
   O-butanoylcarnitine [peroxisome] ⇌ O-butanoylcarnitine [cytosol]
   Genes: SLC25A20
   Evidence: PMID 11257506

54. Transport of Bytyrylcarnitine into Mitochondrial Matrix (MAR04677)
   O-butanoylcarnitine [cytosol] ⇌ O-butanoylcarnitine [mitochondria]
   Genes: SLC25A20
   Evidence: PMID 11257506

55. Transport of Butyryl Carnitine (MAR11257)
   O-butanoylcarnitine [extracellular] ⇌ O-butanoylcarnitine [cytosol]

56. Esterification of Of Hexanoylcoa for Transport into Cytosol (MAR04722)
   hexanoyl-CoA + L-carnitine ⇌ CoA + Hexanoyl Carnitine  (peroxisome)
   Genes: CROT
   Evidence: PMID 15492013

57. Transport of Hexanoylcarnitine into Cytosol (MAR04726)
   Hexanoyl Carnitine [peroxisome] ⇌ Hexanoyl Carnitine [cytosol]
   Genes: SLC25A20
   Evidence: PMID 11257506

58. Transport of Hexanoyl Carnitine (MAR11261)
   Hexanoyl Carnitine [extracellular] ⇌ Hexanoyl Carnitine [cytosol]

59. Transport of L-Palmitoylcarnitine (MAR09917)
   L-palmitoylcarnitine [cytosol] + Na+ [cytosol] → Na+ [extracellular] + L-palmitoylcarnitine [extracellular]
   Genes: SLC22A5 Closed in the default model.

60. Transport of L-Palmitoylcarnitine (MAR11276)
   L-palmitoylcarnitine [extracellular] ⇌ L-palmitoylcarnitine [cytosol]

61. MAR02777
   L-carnitine [cytosol] → L-carnitine [endoplasmic reticulum]
   Genes: SLC22A5
   Evidence: PMID 10460205, 1296165, 16288981, 17466261, 2199597, 6219439, 6361812, 8353366 Closed in the default model.

62. Utilized Transport (MAR02429)
   L-carnitine [endoplasmic reticulum] + palmitate [cytosol] ⇌ L-carnitine [cytosol] + palmitate [endoplasmic reticulum]
   Evidence: PMID 17466261

63. L-Carnitine Outward Transport (H+ Antiport) (MAR00137)
   H+ [extracellular] + L-carnitine [cytosol] → H+ [cytosol] + L-carnitine [extracellular]
   Genes: SLC22A4
   Evidence: PMID 12883891 Closed in the default model.

64. Carnitine Transport by Atb0 (MAR09875)
   chloride [extracellular] + L-carnitine [extracellular] + 2 Na+ [extracellular] → chloride [cytosol] + L-carnitine [cytosol] + 2 Na+ [cytosol]
   Genes: SLC6A14 Closed in the default model.

65. MAR05990
   chloride [cytosol] + K+ [cytosol] → chloride [extracellular] + K+ [extracellular]
   Genes: SLC12A7 or SLC12A4 or SLC12A5 or SLC12A6
   Evidence: PMID 12739168, 8663127 Closed in the default model.

66. MAR04956
   2 chloride [extracellular] + K+ [extracellular] + Na+ [extracellular] → 2 chloride [cytosol] + K+ [cytosol] + Na+ [cytosol]
   Genes: SLC12A2 or SLC12A1
   Evidence: PMID 12739168, 8640224

67. Bicarbonate Transport (HCl/ (Hcl/NaHCO3 Exchange) (MAR01525)
   chloride [cytosol] + H+ [cytosol] + HCO3- [extracellular] + Na+ [extracellular] ⇌ chloride [extracellular] + H+ [extracellular] + HCO3- [cytosol] + Na+ [cytosol]
   Genes: SLC4A8 or SLC4A10
   Evidence: PMID 14722772

68. MAR05454
   chloride [extracellular] + 2 Na+ [extracellular] + taurine [extracellular] → chloride [cytosol] + 2 Na+ [cytosol] + taurine [cytosol]
   Genes: SLC6A6
   Evidence: PMID 12719981

69. Betaine Transport by Bgt (MAR09873)
   betaine [extracellular] + chloride [extracellular] + Na+ [extracellular] ⇌ betaine [cytosol] + chloride [cytosol] + Na+ [cytosol]
   Genes: SLC6A12

70. MAR08890
   betaine [cytosol] → betaine [mitochondria] Closed in the default model.

71. GABA Transport by Bgt (MAR09886)
   4-aminobutyrate [extracellular] + chloride [extracellular] + Na+ [extracellular] ⇌ 4-aminobutyrate [cytosol] + chloride [cytosol] + Na+ [cytosol]
   Genes: SLC6A12

72. MAR07738
   3 4-aminobutyrate [cytosol] + ATP [cytosol] + H2O [cytosol] → 3 4-aminobutyrate [extracellular] + ADP [cytosol] + H+ [cytosol] + Pi [cytosol]
   Genes: SLC32A1 Closed in the default model.

73. MAR04691
   4-aminobutyrate [extracellular] + 2 Na+ [extracellular] → 4-aminobutyrate [cytosol] + 2 Na+ [cytosol]
   Genes: SLC6A13 or SLC6A12 or SLC6A11 or SLC6A1 Closed in the default model.

74. MAR04692
   4-aminobutyrate [cytosol] ⇌ 4-aminobutyrate [mitochondria]

75. GABA Secretion via Secretory Vesicle (ATP Driven) (MAR01314)
   4-aminobutyrate [cytosol] + ATP [cytosol] + H2O [cytosol] → 4-aminobutyrate [extracellular] + ADP [cytosol] + H+ [cytosol] + Pi [cytosol]
   Genes: SLC32A1
   Evidence: PMID 12750892, 15383652 Closed in the default model.

76. MAR08354
   4-aminobutyrate [extracellular] + H+ [extracellular] → 4-aminobutyrate [cytosol] + H+ [cytosol]
   Genes: SLC36A1

77. MAR09604
   4-aminobutyrate [extracellular] + 2 chloride [extracellular] + 3 Na+ [extracellular] → 4-aminobutyrate [cytosol] + 2 chloride [cytosol] + 3 Na+ [cytosol]
   Genes: SLC6A12 Closed in the default model.

78. 2-Methylbutyrylglycine Transport, Extracellular (MAR11450)
   chloride [cytosol] + 3 Na+ [cytosol] + 2-methylbutyrylglycine [cytosol] → chloride [extracellular] + 3 Na+ [extracellular] + 2-methylbutyrylglycine [extracellular]
   Genes: SLC6A5
   Evidence: PMID 16899062, 2345678, 15817498, 12719981 Closed in the default model.

79. MAR05455
   chloride [extracellular] + glycine [extracellular] + 2 Na+ [extracellular] → chloride [cytosol] + glycine [cytosol] + 2 Na+ [cytosol]
   Genes: SLC6A9 or SLC6A14
   Evidence: PMID 12719981 Closed in the default model.

80. 3-Methyl-Crotonyl-Glycine Transport, Extracellular (MAR11453)
   chloride [cytosol] + 3 Na+ [cytosol] + 3-methylcrotonoylglycine [cytosol] → chloride [extracellular] + 3 Na+ [extracellular] + 3-methylcrotonoylglycine [extracellular]
   Genes: SLC6A5
   Evidence: PMID 20649585, 12719981 Closed in the default model.

81. MAR05457
   chloride [extracellular] + glycine [extracellular] + 3 Na+ [extracellular] → chloride [cytosol] + glycine [cytosol] + 3 Na+ [cytosol]
   Genes: SLC6A5 Closed in the default model.

82. Isovalerylglycine Transport, Extracellular (MAR11456)
   chloride [cytosol] + 3 Na+ [cytosol] + isovalerylglycine [cytosol] ⇌ chloride [extracellular] + 3 Na+ [extracellular] + isovalerylglycine [extracellular]
   Genes: SLC6A5
   Evidence: PMID 20649585, 12719981

83. MAR06058
   chloride [extracellular] → chloride [cytosol]
   Genes: SLC26A7 or SLC26A9
   Evidence: PMID 12811560 Closed in the default model.

84. CLCFTRtm (MAR13077)
   chloride [cytosol] → chloride [mitochondria] Closed in the default model.

85. Chloride Hydroxide Mitochondrial Transport (MAR13027)
   hydroxide [cytosol] + chloride [mitochondria] → chloride [cytosol] + hydroxide [mitochondria] Closed in the default model.

86. MAR08747
   2 hydroxide [mitochondria] + thiamin-PP [cytosol] → 2 hydroxide [cytosol] + thiamin-PP [mitochondria] Closed in the default model.

87. MAR06533
   2 chloride [extracellular] + hydroxide [cytosol] → 2 chloride [cytosol] + hydroxide [extracellular]
   Genes: SLC26A6 Closed in the default model.

88. MAR07682
   5-formyl-THF [cytosol] + hydroxide [extracellular] ⇌ 5-formyl-THF [extracellular] + hydroxide [cytosol]
   Genes: SLC19A1
   Evidence: PMID 9602167

89. 5-Formyltetrahydrofolate Transport via Anion Exchange (MAR00050)
   5-formyl-THF [extracellular] + H2O [cytosol] → 5-formyl-THF [cytosol] + H2O [extracellular]
   Genes: SLC19A1
   Evidence: PMID 11375437, 14770311 Closed in the default model.

90. MAR07683
   5-methyl-THF [cytosol] + hydroxide [extracellular] ⇌ 5-methyl-THF [extracellular] + hydroxide [cytosol]
   Genes: SLC19A1
   Evidence: PMID 9602167

91. 5-Methyltetrahydrofolate Transport via Anion Exchange (MAR00053)
   5-methyl-THF [extracellular] + H2O [cytosol] → 5-methyl-THF [cytosol] + H2O [extracellular]
   Genes: SLC19A1
   Evidence: PMID 11375437, 14770311 Closed in the default model.

92. MAR03916
   5-methyl-THF [cytosol] → 5-methyl-THF [extracellular]
   Genes: FOLR1 or FOLR3 Closed in the default model.

93. MAR07686
   hydroxide [cytosol] + thiamin-P [extracellular] → hydroxide [extracellular] + thiamin-P [cytosol]
   Genes: SLC19A1
   Evidence: PMID 9602167 Closed in the default model.

94. MAR07684
   folate [cytosol] + hydroxide [extracellular] → folate [extracellular] + hydroxide [cytosol]
   Genes: SLC19A1
   Evidence: PMID 9602167 Closed in the default model.

95. MAR05007
   folate [extracellular] → folate [cytosol]
   Genes: FOLR1 or FOLR3 or FOLR2
   Evidence: PMID 14739191, 14977409, 14998787, 16109384, 16171773, 16750224 Closed in the default model.

96. MAR05006
   folate [cytosol] → folate [mitochondria]
   Evidence: PMID 14739191, 14977409, 14998787, 16109384, 16171773, 16750224

97. Folate Transport via Anion Antiport (MAR01047), EC 3.1.3.11
   folate [extracellular] + H2O [cytosol] ⇌ folate [cytosol] + H2O [extracellular]
   Genes: SLC19A1
   Evidence: PMID 11375437, 14770311

98. Folate Transport by ABCa11 (MAR09882)
   ATP [cytosol] + folate [cytosol] + H2O [cytosol] → ADP [cytosol] + folate [extracellular] + H+ [cytosol] + Pi [cytosol]
   Genes: ABCB4 or ABCC2 or ABCC1 or ABCC5 or ABCG2 or ABCC11 or ABCC4 Closed in the default model.

99. Transport of Folate (MAR06893)
   folate [extracellular] + H+ [extracellular] → folate [cytosol] + H+ [cytosol]
   Genes: SLC46A1
   Evidence: PMID 19762432

100. Folate Transport by Oats (MAR09884)
   folate [extracellular] + sulfate [cytosol] ⇌ folate [cytosol] + sulfate [extracellular]
   Genes: SLC22A7 or SLC22A8 or SLC22A11

101. MAR01914
   HCO3- [cytosol] + sulfate [extracellular] → HCO3- [extracellular] + sulfate [cytosol]
   Genes: SLC26A3 or SLC26A8 or SLC26A1 or SLC26A7 or SLC26A2 or SLC26A9 or SLC26A11
   Evidence: PMID 12759755 Closed in the default model.

102. MAR06068
   glutathionyl-leukotriene C4 [cytosol] + HCO3- [cytosol] + lithocholate [extracellular] ⇌ glutathionyl-leukotriene C4 [extracellular] + HCO3- [extracellular] + lithocholate [cytosol]
   Genes: SLCO1A2 and SLCO1B3
   Evidence: PMID 11076394, 11076396, 14579113

103. MAR06089
   glutathionyl-leukotriene C4 [cytosol] + HCO3- [cytosol] + sulfotaurolithocholate [extracellular] ⇌ glutathionyl-leukotriene C4 [extracellular] + HCO3- [extracellular] + sulfotaurolithocholate [cytosol]
   Genes: SLCO1A2 and SLCO1B3
   Evidence: PMID 11076394, 11076396, 14579113

104. MAR06108
   bilirubin [extracellular] + glutathionyl-leukotriene C4 [cytosol] + HCO3- [cytosol] ⇌ bilirubin [cytosol] + glutathionyl-leukotriene C4 [extracellular] + HCO3- [extracellular]
   Genes: SLCO1A2 and SLCO1B3
   Evidence: PMID 14579113, 11076396

105. MAR04765
   bilirubin [cytosol] ⇌ bilirubin [endoplasmic reticulum]
   Evidence: PMID 12883891, 12856180, 11023036, 1554704, 18021224, 4553030, 793184, 8725559, 8781017, 12739169

106. MAR05004
   bilirubin [cytosol] + Na+ [cytosol] → bilirubin [endoplasmic reticulum] + Na+ [endoplasmic reticulum]
   Genes: CP
   Evidence: PMID 11023036, 1554704, 18021224, 4553030, 8725559 Closed in the default model.

107. MAR06126
   glutathionyl-leukotriene C4 [cytosol] + HCO3- [cytosol] + leukotriene C4 [extracellular] ⇌ glutathionyl-leukotriene C4 [extracellular] + HCO3- [extracellular] + leukotriene C4 [cytosol]
   Genes: SLCO1B1
   Evidence: PMID 14579113, 11076396

108. MAR06133
   dehydroepiandrosterone sulfate [extracellular] + glutathionyl-leukotriene C4 [cytosol] + HCO3- [cytosol] ⇌ dehydroepiandrosterone sulfate [cytosol] + glutathionyl-leukotriene C4 [extracellular] + HCO3- [extracellular]
   Genes: SLCO1B1
   Evidence: PMID 14579113, 11076396

109. MAR07951
   dehydroepiandrosterone sulfate [cytosol] → dehydroepiandrosterone sulfate [endoplasmic reticulum] Closed in the default model.

110. Dhea Transport by ABCa11 (MAR09877)
   ATP [cytosol] + dehydroepiandrosterone sulfate [cytosol] + H2O [cytosol] → ADP [cytosol] + dehydroepiandrosterone sulfate [extracellular] + H+ [cytosol] + Pi [cytosol]
   Genes: ABCC11 Closed in the default model.

111. MAR06134
   dehydroepiandrosterone sulfate [extracellular] + HCO3- [cytosol] + S-glutathionyl-2-4-dinitrobenzene [cytosol] → dehydroepiandrosterone sulfate [cytosol] + HCO3- [extracellular] + S-glutathionyl-2-4-dinitrobenzene [extracellular]
   Genes: SLCO1B1
   Evidence: PMID 14579113, 11076396 Closed in the default model.

112. MAR06091
   HCO3- [cytosol] + S-glutathionyl-ethacrynic acid [cytosol] + sulfotaurolithocholate [extracellular] ⇌ HCO3- [extracellular] + S-glutathionyl-ethacrynic acid [extracellular] + sulfotaurolithocholate [cytosol]
   Genes: SLCO1A2 and SLCO1B3
   Evidence: PMID 11076394, 11076396, 14579113

113. MAR06136
   bilirubin-bisglucuronoside [extracellular] + glutathionyl-leukotriene C4 [cytosol] + HCO3- [cytosol] ⇌ bilirubin-bisglucuronoside [cytosol] + glutathionyl-leukotriene C4 [extracellular] + HCO3- [extracellular]
   Genes: SLCO1B1
   Evidence: PMID 14579113, 11076396

114. MAR06250
   bilirubin-bisglucuronoside [cytosol] → bilirubin-bisglucuronoside [extracellular]
   Genes: SLC22A10
   Evidence: PMID 12883891, 12856180, 11023036, 1554704, 18021224, 4553030, 793184, 8725559, 8781017, 12739169 Closed in the default model.

115. MAR06104
   bilirubin-bisglucuronoside [extracellular] + GSH [cytosol] + HCO3- [cytosol] → bilirubin-bisglucuronoside [cytosol] + GSH [extracellular] + HCO3- [extracellular]
   Genes: SLCO1B1
   Evidence: PMID 11076394, 11076396, 14579113 Closed in the default model.

116. Glucuronidated Compound Transport (MAR00089)
   bilirubin-bisglucuronoside [cytosol] ⇌ bilirubin-bisglucuronoside [endoplasmic reticulum]

117. MAR01895
   ATP [endoplasmic reticulum] + bilirubin-bisglucuronoside [endoplasmic reticulum] + H2O [endoplasmic reticulum] → ADP [endoplasmic reticulum] + bilirubin-bisglucuronoside [extracellular] + H+ [endoplasmic reticulum] + Pi [endoplasmic reticulum]
   Genes: ABCC2 or ABCC1 or ABCC3
   Evidence: PMID 16983557, 16847695 Closed in the default model.

118. MAR06137
   bilirubin-bisglucuronoside [extracellular] + HCO3- [cytosol] + S-glutathionyl-2-4-dinitrobenzene [cytosol] → bilirubin-bisglucuronoside [cytosol] + HCO3- [extracellular] + S-glutathionyl-2-4-dinitrobenzene [extracellular]
   Genes: SLCO1B1
   Evidence: PMID 14579113, 11076396 Closed in the default model.

119. MAR06142
   20-hydroxy-arachidonate [cytosol] + glutathionyl-leukotriene C4 [extracellular] + HCO3- [extracellular] ⇌ 20-hydroxy-arachidonate [extracellular] + glutathionyl-leukotriene C4 [cytosol] + HCO3- [cytosol]
   Genes: SLCO1B1
   Evidence: PMID 14579113, 11076396

120. MAR06220
   20-hydroxy-arachidonate [cytosol] + GSH [extracellular] + HCO3- [extracellular] ⇌ 20-hydroxy-arachidonate [extracellular] + GSH [cytosol] + HCO3- [cytosol]
   Genes: SLCO2A1
   Evidence: PMID 11076394, 11076396, 14579113

121. MAR08771
   ATP [cytosol] + GSH [cytosol] + H2O [cytosol] → ADP [cytosol] + GSH [mitochondria] + H+ [cytosol] + Pi [cytosol] Closed in the default model.

122. MAR06391
   AKG [cytosol] + GSH [mitochondria] ⇌ AKG [mitochondria] + GSH [cytosol]
   Genes: SLC25A11
   Evidence: PMID 15845418

123. MAR08022
   AKG [cytosol] + L-2-aminoadipate [mitochondria] ⇌ AKG [mitochondria] + L-2-aminoadipate [cytosol]
   Genes: SLC25A21

124. MAR04237
   2-oxoadipate [cytosol] + AKG [mitochondria] → 2-oxoadipate [mitochondria] + AKG [cytosol]
   Genes: SLC25A21
   Evidence: PMID 14598172 Closed in the default model.

125. MAR06014
   AKG [cytosol] + pyruvate [extracellular] → AKG [extracellular] + pyruvate [cytosol]
   Genes: SLC16A8 or SLC16A6 or SLC16A7 or SLC16A3 or SLC16A1 or SLC16A4 or SLC16A5
   Evidence: PMID 12739169 Closed in the default model.

126. MAR04933
   AKG [extracellular] + Na+ [extracellular] → AKG [cytosol] + Na+ [cytosol]
   Genes: SLC25A19
   Evidence: PMID 11287335, 11327718

127. MAR06022
   acetate [extracellular] + AKG [cytosol] → acetate [cytosol] + AKG [extracellular]
   Genes: SLC16A8 or SLC16A6 or SLC16A7 or SLC16A3 or SLC16A1 or SLC16A4 or SLC16A5
   Evidence: PMID 12739169 Closed in the default model.

128. MAR06001
   acetate [cytosol] + acetoacetate [extracellular] → acetate [extracellular] + acetoacetate [cytosol]
   Genes: SLC16A8 or SLC16A6 or SLC16A7 or SLC16A3 or SLC16A1 or SLC16A4 or SLC16A5
   Evidence: PMID 12739169 Closed in the default model.

129. MAR04934
   acetate [extracellular] + Na+ [extracellular] → acetate [cytosol] + Na+ [cytosol]
   Evidence: PMID 12107270, 12739169, 12829793, 17245649, 18375207, 8476015, 8557697, 9786900 Closed in the default model.

130. MAR06015
   acetate [cytosol] + pyruvate [extracellular] ⇌ acetate [extracellular] + pyruvate [cytosol]
   Genes: SLC16A8 or SLC16A6 or SLC16A7 or SLC16A3 or SLC16A1 or SLC16A4 or SLC16A5
   Evidence: PMID 12739169

131. MAR04935
   acetate [extracellular] + H+ [extracellular] → acetate [cytosol] + H+ [cytosol]
   Genes: SLC16A8 or SLC16A6 or SLC16A7 or SLC16A3 or SLC16A1 or SLC16A4 or SLC16A5
   Evidence: PMID 12107270, 12739169, 12829793, 17173541, 17245649, 18305372, 18375207, 8476015, 8557697, 9651205, 9786900 Closed in the default model.

132. MAR06031
   acetate [cytosol] + formate [extracellular] → acetate [extracellular] + formate [cytosol]
   Genes: SLC16A8 or SLC16A6 or SLC16A7 or SLC16A3 or SLC16A1 or SLC16A4 or SLC16A5
   Evidence: PMID 12739169 Closed in the default model.

133. MAR06008
   2-hydroxybutyrate [cytosol] + acetate [extracellular] → 2-hydroxybutyrate [extracellular] + acetate [cytosol]
   Genes: SLC16A8 or SLC16A6 or SLC16A7 or SLC16A3 or SLC16A1 or SLC16A4 or SLC16A5
   Evidence: PMID 12739169 Closed in the default model.

134. MAR06054
   (R)-3-hydroxybutanoate [cytosol] + 2-hydroxybutyrate [extracellular] → (R)-3-hydroxybutanoate [extracellular] + 2-hydroxybutyrate [cytosol]
   Genes: SLC16A8 or SLC16A6 or SLC16A7 or SLC16A3 or SLC16A1 or SLC16A4 or SLC16A5
   Evidence: PMID 12739169 Closed in the default model.

135. MAR05018
   (R)-3-hydroxybutanoate [extracellular] + H+ [extracellular] → (R)-3-hydroxybutanoate [cytosol] + H+ [cytosol]
   Genes: SLC16A8 or SLC16A6 or SLC16A7 or SLC16A3 or SLC16A1 or SLC16A4 or SLC16A5
   Evidence: PMID 12739169, 18305372 Closed in the default model.

136. MAR06021
   (R)-3-hydroxybutanoate [cytosol] + pyruvate [extracellular] ⇌ (R)-3-hydroxybutanoate [extracellular] + pyruvate [cytosol]
   Genes: SLC16A8 or SLC16A6 or SLC16A7 or SLC16A3 or SLC16A1 or SLC16A4 or SLC16A5
   Evidence: PMID 12739169

137. MAR06016
   formate [cytosol] + pyruvate [extracellular] ⇌ formate [extracellular] + pyruvate [cytosol]
   Genes: SLC16A8 or SLC16A6 or SLC16A7 or SLC16A3 or SLC16A1 or SLC16A4 or SLC16A5
   Evidence: PMID 12739169

138. MAR06002
   acetoacetate [cytosol] + formate [extracellular] → acetoacetate [extracellular] + formate [cytosol]
   Genes: SLC16A8 or SLC16A6 or SLC16A7 or SLC16A3 or SLC16A1 or SLC16A4 or SLC16A5
   Evidence: PMID 12739169 Closed in the default model.

139. MAR04976
   acetoacetate [extracellular] + H+ [extracellular] → acetoacetate [cytosol] + H+ [cytosol]
   Genes: SLC16A8 or SLC16A6 or SLC16A7 or SLC16A3 or SLC16A1 or SLC16A4 or SLC16A5
   Evidence: PMID 12107270, 12739169, 12829793, 17173541, 17245649, 18305372, 18375207, 8476015, 8557697, 9786900 Closed in the default model.

140. MAR06000
   acetoacetate [cytosol] + pyruvate [extracellular] → acetoacetate [extracellular] + pyruvate [cytosol]
   Genes: SLC16A8 or SLC16A6 or SLC16A7 or SLC16A3 or SLC16A1 or SLC16A4 or SLC16A5
   Evidence: PMID 12739169 Closed in the default model.

141. MAR06004
   acetoacetate [extracellular] + L-lactate [cytosol] → acetoacetate [cytosol] + L-lactate [extracellular]
   Genes: SLC16A8 or SLC16A6 or SLC16A7 or SLC16A3 or SLC16A1 or SLC16A4 or SLC16A5
   Evidence: PMID 12739169 Closed in the default model.

142. MAR06003
   acetoacetate [cytosol] + propanoate [extracellular] → acetoacetate [extracellular] + propanoate [cytosol]
   Genes: SLC16A8 or SLC16A6 or SLC16A7 or SLC16A3 or SLC16A1 or SLC16A4 or SLC16A5
   Evidence: PMID 12739169 Closed in the default model.

143. MAR06006
   2-hydroxybutyrate [cytosol] + acetoacetate [extracellular] → 2-hydroxybutyrate [extracellular] + acetoacetate [cytosol]
   Genes: SLC16A8 or SLC16A6 or SLC16A7 or SLC16A3 or SLC16A1 or SLC16A4 or SLC16A5
   Evidence: PMID 12739169 Closed in the default model.

144. MAR08075
   2-hydroxybutyrate [extracellular] + H+ [extracellular] → 2-hydroxybutyrate [cytosol] + H+ [cytosol]
   Genes: SLC16A7 or SLC16A3 or SLC16A1

145. MAR06007
   2-hydroxybutyrate [cytosol] + pyruvate [extracellular] → 2-hydroxybutyrate [extracellular] + pyruvate [cytosol]
   Genes: SLC16A8 or SLC16A6 or SLC16A7 or SLC16A3 or SLC16A1 or SLC16A4 or SLC16A5
   Evidence: PMID 12739169 Closed in the default model.

146. MAR06020
   pyruvate [cytosol] + retinoate [extracellular] → pyruvate [extracellular] + retinoate [cytosol]
   Genes: SLC16A8 or SLC16A6 or SLC16A7 or SLC16A3 or SLC16A1 or SLC16A4 or SLC16A5
   Evidence: PMID 12739169 Closed in the default model.

147. MAR04928
   H+ [extracellular] + pyruvate [extracellular] → H+ [cytosol] + pyruvate [cytosol]
   Genes: SLC16A8 or SLC16A6 or SLC16A7 or SLC16A3 or SLC16A1 or SLC16A4 or SLC16A5
   Evidence: PMID 12739169, 18305372 Closed in the default model.

148. MAR04926
   H+ [cytosol] + pyruvate [cytosol] → H+ [mitochondria] + pyruvate [mitochondria]
   Genes: MPC1 or MPC2 or MPC1L
   Evidence: PMID 12739169, 18305372

149. MAR05426
   acetoacetate [cytosol] + pyruvate [mitochondria] → acetoacetate [mitochondria] + pyruvate [cytosol] Closed in the default model.

150. MAR04930
   H+ [cytosol] + pyruvate [cytosol] → H+ [peroxisome] + pyruvate [peroxisome]
   Genes: SLC16A8 or SLC16A6 or SLC16A7 or SLC16A3 or SLC16A1 or SLC16A4 or SLC16A5
   Evidence: PMID 12739169, 18305372 Closed in the default model.

151. MAR06017
   propanoate [cytosol] + pyruvate [extracellular] → propanoate [extracellular] + pyruvate [cytosol]
   Genes: SLC16A8 or SLC16A6 or SLC16A7 or SLC16A3 or SLC16A1 or SLC16A4 or SLC16A5
   Evidence: PMID 12739169 Closed in the default model.

152. MAR06010
   2-hydroxybutyrate [cytosol] + propanoate [extracellular] → 2-hydroxybutyrate [extracellular] + propanoate [cytosol]
   Genes: SLC16A8 or SLC16A6 or SLC16A7 or SLC16A3 or SLC16A1 or SLC16A4 or SLC16A5
   Evidence: PMID 12739169 Closed in the default model.

153. MAR06032
   acetate [cytosol] + propanoate [extracellular] ⇌ acetate [extracellular] + propanoate [cytosol]
   Genes: SLC16A8 or SLC16A6 or SLC16A7 or SLC16A3 or SLC16A1 or SLC16A4 or SLC16A5
   Evidence: PMID 12739169

154. MAR06033
   acetate [extracellular] + L-lactate [cytosol] → acetate [cytosol] + L-lactate [extracellular]
   Genes: SLC16A8 or SLC16A6 or SLC16A7 or SLC16A3 or SLC16A1 or SLC16A4 or SLC16A5
   Evidence: PMID 12739169 Closed in the default model.

155. MAR06034
   acetate [cytosol] + butyrate [extracellular] → acetate [extracellular] + butyrate [cytosol]
   Genes: SLC16A8 or SLC16A6 or SLC16A7 or SLC16A3 or SLC16A1 or SLC16A4 or SLC16A5
   Evidence: PMID 12739169 Closed in the default model.

156. MAR06035
   acetate [cytosol] + retinoate [extracellular] ⇌ acetate [extracellular] + retinoate [cytosol]
   Genes: SLC16A8 or SLC16A6 or SLC16A7 or SLC16A3 or SLC16A1 or SLC16A4 or SLC16A5
   Evidence: PMID 12739169

157. MAR06036
   (R)-3-hydroxybutanoate [cytosol] + acetate [extracellular] → (R)-3-hydroxybutanoate [extracellular] + acetate [cytosol]
   Genes: SLC16A8 or SLC16A6 or SLC16A7 or SLC16A3 or SLC16A1 or SLC16A4 or SLC16A5
   Evidence: PMID 12739169 Closed in the default model.

158. MAR05292
   acetate [cytosol] ⇌ acetate [mitochondria]
   Genes: SLC16A12 or SLC16A9 or SLC16A13
   Evidence: PMID 11004451, 911815

159. MAR09679
   acetate [peroxisome] ⇌ acetate [cytosol]

160. MAR08496
   acetate [cytosol] ⇌ acetate [Golgi apparatus]
   Genes: SLC16A12 or SLC16A9 or SLC16A13

161. Acetate Mitochondrial Transport via Proton Symport (MAR00061), EC 2.1.1.4
   acetate [cytosol] + H+ [cytosol] → acetate [mitochondria] + H+ [mitochondria]
   Evidence: PMID 10198029, 15755952 Closed in the default model.

162. MAR08721
   retinoate [cytosol] → retinoate [extracellular] Closed in the default model.

163. MAR06005
   acetoacetate [cytosol] + retinoate [extracellular] → acetoacetate [extracellular] + retinoate [cytosol]
   Genes: SLC16A8 or SLC16A6 or SLC16A7 or SLC16A3 or SLC16A1 or SLC16A4 or SLC16A5
   Evidence: PMID 12739169 Closed in the default model.

164. MAR06025
   acetoacetate [extracellular] + AKG [cytosol] ⇌ acetoacetate [cytosol] + AKG [extracellular]
   Genes: SLC16A8 or SLC16A6 or SLC16A7 or SLC16A3 or SLC16A1 or SLC16A4 or SLC16A5
   Evidence: PMID 12739169

165. MAR06046
   acetoacetate [cytosol] + butyrate [extracellular] → acetoacetate [extracellular] + butyrate [cytosol]
   Genes: SLC16A8 or SLC16A6 or SLC16A7 or SLC16A3 or SLC16A1 or SLC16A4 or SLC16A5
   Evidence: PMID 12739169 Closed in the default model.

166. MAR06047
   (R)-3-hydroxybutanoate [cytosol] + acetoacetate [extracellular] → (R)-3-hydroxybutanoate [extracellular] + acetoacetate [cytosol]
   Genes: SLC16A8 or SLC16A6 or SLC16A7 or SLC16A3 or SLC16A1 or SLC16A4 or SLC16A5
   Evidence: PMID 12739169 Closed in the default model.

167. MAR04977
   acetoacetate [cytosol] + H+ [cytosol] → acetoacetate [mitochondria] + H+ [mitochondria]
   Genes: SLC16A1
   Evidence: PMID 12739169, 18305372